iATCC19606 (hzauzqy/Exogenous-Nutrients): Phosphonate and phosphinate metabolism
Organism: an organism or community that the file does not name
6 reactions and 16 genes.

1. Phosphonoacetate phosphonohydrolase (R00318), EC 3.11.1.2
   H2O + Phosphonoacetate → Orthophosphate + Acetate  (cytoplasm)
   Genes: COBRAProtein104

2. (2-Aminoethyl)phosphonate:pyruvate aminotransferase (R04152), EC 2.6.1.37
   2-Aminoethylphosphonate + Pyruvate ⇌ Phosphonoacetaldehyde + L-Alanine  (cytoplasm)
   Genes: COBRAProtein587

3. 2-Phosphonoacetaldehyde phosphonohydrolase (R00747), EC 3.11.1.1
   Phosphonoacetaldehyde + H2O ⇌ Orthophosphate + Acetaldehyde  (cytoplasm)
   Genes: COBRAProtein200

4. 4'-phosphopantetheinyl transferase (R04921), EC 2.7.8.-
   CMP-2-aminoethylphosphonate + N-Acylsphingosine ⇌ CMP + Ceramide 2-aminoethylphosphonate  (cytoplasm)
   Genes: COBRAProtein641 or COBRAProtein639 or COBRAProtein640

5. L-Methionine permease (R927)
   External L-Methionine [extracellular] → L-Methionine [cytoplasm]
   Genes: COBRAProtein82 or COBRAProtein76 or COBRAProtein80 or COBRAProtein77 or COBRAProtein74 or COBRAProtein73 or COBRAProtein83 or COBRAProtein75 or COBRAProtein81

6. acetyl-CoA:demethylphosphinothricin N-acetyltransferase (R08871)
   Acetyl-CoA + Demethylphosphinothricin ⇌ CoA + N-Acetyldemethylphosphinothricin  (cytoplasm)
   Genes: COBRAProtein742